KBase model GCF_000517425.1: Alternate Carbon Metabolism
Organism: Sodalis praecaptivus
6 reactions and 6 genes.
The model file names no subsystems; reactions are grouped by the subsystem or pathway that their identifiers have in BiGG, VMH, KEGG or MetaCyc, so a group may be only a fragment of its pathway.

- H2O + LACT <-> D-Glucose + Galactose in the cytosol. Lactose galactohydrolase (EC 3.2.1.108, 3.2.1.23), encoded by SANT_RS05735.
- Maltose + Maltohexaose <-> D-Glucose + Maltoheptaose in the cytosol. Amylomaltase (maltohexaose) (EC 2.4.1.25), encoded by SANT_RS01815.
- Phosphate + Maltoheptaose <-> Glucose-1-phosphate + Maltohexaose in the cytosol. Maltodextrin phosphorylase (maltoheptaose), encoded by SANT_RS01810.
- Phosphate + Maltopentaose <-> Glucose-1-phosphate + Maltotetraose in the cytosol. Maltodextrin phosphorylase (maltopentaose), encoded by SANT_RS01810.
- Phosphate + Maltohexaose <-> Glucose-1-phosphate + Maltopentaose in the cytosol. Maltodextrin phosphorylase (maltohexaose), encoded by SANT_RS01810.
- NAD + D-mannitol-1-phosphate <-> NADH + H+ + D-fructose-6-phosphate in the cytosol. D-Mannitol-1-phosphate:NAD+ 5-oxidoreductase (EC 1.1.1.17), encoded by SANT_RS00495 and SANT_RS08170 and SANT_RS00330.

Genes: SANT_RS05735, SANT_RS01810, SANT_RS00495, SANT_RS08170, SANT_RS00330, SANT_RS01815